One subsystem of 2126740.109 (emmamglass/ProbioticsAndWomensHealth), a genome-scale metabolic model of Clostridium fessum: 10 reactions and 4 genes.
The model file names no subsystems; reactions are grouped by the subsystem or pathway that their identifiers have in BiGG, VMH, KEGG or MetaCyc, so a group may be only a fragment of its pathway.
Gene identifiers with a prefix, such as fmg:HYN48_01260, appear to be sequence matches in KEGG and can belong to other species.

- Chloroacetic acid + H2O <-> Cl- + H+ + Glycolate in the cytosol. Chloroacetic acid halidohydrolase (EC 3.8.1.2, 3.8.1.3), encoded by fmg:HYN48_01260.
- 2,4,5-Trichloro-2,5-cyclohexadiene-1-ol + H2O <-> 2,5-Dichloro-2,5-cyclohexadiene-1,4-diol + H+ + Cl- in the cytosol. LINB2-RXN (EC 3.8.1.5), encoded by dia:Dtpsy_1592.
- 1,3,4,6-Tetrachloro-1,4-cyclohexadiene + H2O <-> H+ + Cl- + 2,4,5-Trichloro-2,5-cyclohexadiene-1-ol in the cytosol. 1,3,4,6-Tetrachloro-1,4-cyclohexadiene chlorohydrolase (EC 3.8.1.5), encoded by dia:Dtpsy_1592.
- beta-BHC + H2O <-> beta-2,3,4,5,6-Pentachlorocyclohexanol + H+ + Cl- in the cytosol. beta-hexachlorocyclohexane halidohydrolase (EC 3.8.1.5), encoded by dia:Dtpsy_1592.
- H2O + beta-2,3,4,5,6-Pentachlorocyclohexanol <-> beta-2,3,5,6-Tetrachloro-1,4-cyclohexanediol + H+ + Cl- in the cytosol. beta-2,3,4,5,6-Pentachlorocyclohexanol halidohydrolase (EC 3.8.1.5), encoded by dia:Dtpsy_1592.
- trans-4-Carboxymethylenebut-2-en-4-olide + H2O <-> Maleylacetate + H+ in the cytosol. 4-carboxymethylenebut-2-en-4-olide lactonohydrolase (EC 3.1.1.45), encoded by aba:Acid345_2787 or lgl:AO203_08880.
- 4-Carboxymethylenebut-2-en-4-olide + H2O <-> H+ + Maleylacetate in the cytosol. 4-Carboxymethylenebut-2-en-4-olide lactonohydrolase (EC 3.1.1.45), encoded by aba:Acid345_2787 or lgl:AO203_08880.
- 2,5-Dichloro-carboxymethylenebut-2-en-4-olide + H2O -> 2,5-Dichloro-4-oxohex-2-enedioate + H+ in the cytosol. 4-carboxymethylenebut-2-en-4-olide lactonohydrolase (EC 3.1.1.45), encoded by aba:Acid345_2787 or lgl:AO203_08880.
- 2,3,5-Trichlorodienelactone + H2O -> 2,3,5-Trichloromaleylacetate + H+ in the cytosol. 2,3,5-trichlorodienelactone lactonohydrolase (EC 3.1.1.45), encoded by aba:Acid345_2787 or lgl:AO203_08880.
- Protoanemonin + H2O <-> cis-Acetylacrylate + H+ in the cytosol. Protoanemonin lactonohydrolase (EC 3.1.1.45), encoded by aba:Acid345_2787 or lgl:AO203_08880.

Subsystem: Chlorocyclohexane and chlorobenzene degradation